One subsystem of Path2Models BMID000000140617, a genome-scale metabolic model of Mycoplasma bovis (strain Hubei-1): 1 reaction.
The model assigns no subsystems; reactions are grouped by the KEGG pathway of their KEGG reaction, so a group may be only a fragment of its pathway. Arrows are two-way because the pipeline did not curate directions.

reaction | equation | compartment | EC | gene rule | PMID
acetaldehyde:NAD+ oxidoreductase (CoA-acetylating) | H(+) + NADH(2-) + acetyl-CoA(4-) <-> CoA + acetaldehyde + NAD(+) | intracellular | 1.2.1.10 | - | -

Subsystem: Benzoate degradation